Tyrosine, Tryptophan, and Phenylalanine Metabolism in an organism or community that the file does not name
Subsystem of iAF1260 (SergioPachonDotor/OptKnock-Threonine_Prod), a genome-scale metabolic model of an organism or community that the file does not name. It holds 22 reactions.
The model file names no subsystems; reactions are grouped by the subsystem or pathway that their identifiers have in BiGG, VMH, KEGG or MetaCyc, so a group may be only a fragment of its pathway.

reaction | equation | compartment | EC | gene rule | PMID
DDPA: 3-deoxy-D-arabino-heptulosonate 7-phosphate synthetase | D-Erythrose 4-phosphate + H2O + Phosphoenolpyruvate => 2-Dehydro-3-deoxy-D-arabino-heptonate 7-phosphate + Phosphate | cytosol | 2.5.1.54 | - | -
DHQS: 3-dehydroquinate synthase | 2-Dehydro-3-deoxy-D-arabino-heptonate 7-phosphate => 3-Dehydroquinate + Phosphate | cytosol | 4.2.3.4 | - | -
DHQTi: 3-dehydroquinate dehydratase, irreversible | 3-Dehydroquinate => 3-Dehydroshikimate + H2O | cytosol | 4.2.1.10 | - | -
SHK3Dr: Shikimate dehydrogenase | 3-Dehydroshikimate + H+ + NADPH <=> NADP+ + Shikimate | cytosol | 1.1.1.25, 1.1.1.282 | - | -
SHKK: Shikimate kinase | ATP + Shikimate => ADP + H+ + Shikimate 5-phosphate | cytosol | 2.7.1.71 | - | -
PSCVT: 3-phosphoshikimate 1-carboxyvinyltransferase | Phosphoenolpyruvate + Shikimate 5-phosphate <=> 5-O-(1-Carboxyvinyl)-3-phosphoshikimate + Phosphate | cytosol | 2.5.1.19 | - | -
CHORS: Chorismate synthase | 5-O-(1-Carboxyvinyl)-3-phosphoshikimate => Chorismate + Phosphate | cytosol | 4.2.3.5 | - | -
ANS: Anthranilate synthase | Chorismate + L-Glutamine => Anthranilate + L-Glutamate + H+ + Pyruvate | cytosol | 4.1.3.27 | - | -
ACANTHAT: Acetyl-CoA:anthranilate acetyltransferase | Acetyl-CoA + Anthranilate => N-Acetylanthranilate + CoA | cytosol | - | - | -
ANPRT: Anthranilate phosphoribosyltransferase | Anthranilate + 5-Phospho-alpha-D-ribose 1-diphosphate => Diphosphate + N-(5-Phospho-D-ribosyl)anthranilate | cytosol | 2.4.2.18 | - | -
PRAIi: Phosphoribosylanthranilate isomerase (irreversible) | N-(5-Phospho-D-ribosyl)anthranilate => 1-(2-Carboxyphenylamino)-1-deoxy-D-ribulose 5-phosphate | cytosol | 5.3.1.24 | - | -
IGPS: Indole-3-glycerol-phosphate synthase | 1-(2-Carboxyphenylamino)-1-deoxy-D-ribulose 5-phosphate + H+ => C'-(3-Indolyl)-glycerol 3-phosphate + CO2 + H2O | cytosol | 4.1.1.48 | - | -
TRPS1: Tryptophan synthase (indoleglycerol phosphate) | C'-(3-Indolyl)-glycerol 3-phosphate + L-Serine => Glyceraldehyde 3-phosphate + H2O + L-Tryptophan | cytosol | 4.2.1.20 | - | -
TRPAS2: Tryptophanase (L-tryptophan) | H2O + L-Tryptophan <=> Indole + Ammonium + Pyruvate | cytosol | 4.1.99.1 | - | -
TRPS2: Tryptophan synthase (indole) | Indole + L-Serine => H2O + L-Tryptophan | cytosol | 4.2.1.122, 4.2.1.20 | - | -
TRPS3: Tryptophan synthase (indoleglycerol phosphate) | C'-(3-Indolyl)-glycerol 3-phosphate => Glyceraldehyde 3-phosphate + Indole | cytosol | 4.1.2.8, 4.2.1.20 | - | -
PHETA1: Phenylalanine transaminase | 2-Oxoglutarate + L-Phenylalanine <=> L-Glutamate + Phenylpyruvate | cytosol | 2.6.1.1, 2.6.1.5, 2.6.1.57 | - | -
TYRTA: Tyrosine transaminase | 2-Oxoglutarate + L-Tyrosine <=> 3-(4-Hydroxyphenyl)pyruvate + L-Glutamate | cytosol | 2.6.1.1, 2.6.1.5, 2.6.1.57 | - | -
CHORM: Chorismate mutase | Chorismate => Prephenate | cytosol | 5.4.99.5 | - | -
PPND: Prephenate dehydrogenase | NAD+ + Prephenate => 3-(4-Hydroxyphenyl)pyruvate + CO2 + NADH | cytosol | 1.3.1.12 | - | -
PPNDH: Prephenate dehydratase | H+ + Prephenate => CO2 + H2O + Phenylpyruvate | cytosol | 4.2.1.51, 4.2.1.91 | - | -
TYRPpp: Phospho-L-tyrosine phosphatase (periplasmic) | H2O + Phosphotyrosine => Phosphate + L-Tyrosine | periplasm | - | - | -